SRR9206170.asm1 (Gibbons-Lab/2021_microbiome_course_data): Inorganic Ion Transport and Metabolism
Organism: an organism or community that the file does not name
63 reactions and 42 genes.
The model file names no subsystems; reactions are grouped by the subsystem or pathway that their identifiers have in BiGG, VMH, KEGG or MetaCyc, so a group may be only a fragment of its pathway.

1. Calcium / sodium antiporter (1:1) (CAt6pp)
   Calcium [cytosol] + Sodium [periplasm] <-> Calcium [periplasm] + Sodium [cytosol]
   Genes: k141_64_2

2. 23dhbsz3  Fe III import (DHBSZ3FEtonex)
   2-3-dihydroxybenzoylserine trimer-Fe-III [extracellular space] + H+ [periplasm] -> 2-3-dihydroxybenzoylserine trimer-Fe-III [periplasm] + H+ [cytosol]
   Genes: k141_60_3

3. 23dhbsz3 Fe III transport via ABC system periplasm (DHBSZ3FEabcpp)
   ATP [cytosol] + 2-3-dihydroxybenzoylserine trimer-Fe-III [periplasm] + H2O [cytosol] -> ADP [cytosol] + 2-3-dihydroxybenzoylserine trimer-Fe-III [cytosol] + H+ [cytosol] + Phosphate [cytosol]
   Genes: k141_615_7 and k141_615_8 and k141_662_4

4. Fe3dhbzs3 Fe III reduction and offloading (FEDHBZS3R1)
   Flavin adenine dinucleotide reduced + 2 2-3-dihydroxybenzoylserine trimer-Fe-III -> 2 2-3-dihydroxybenzoylserine trimer + Flavin adenine dinucleotide oxidized + 2 Fe2+ + 4 H+  (cytosol)

5. 23DHBS polymer hydrolase (DHBZS3H)
   2-3-dihydroxybenzoylserine trimer + H2O -> 2-3-dihydroxybenzoylserine dimer + 2,3-dihydroxybenzoylserine + H+  (cytosol)

6. 23DHBS polymer hydrolase (DHBZS2H)
   2-3-dihydroxybenzoylserine dimer + H2O -> 2 2,3-dihydroxybenzoylserine + H+  (cytosol)

7. Ferroxidase (FEROc), EC 1.16.3.1
   4 Fe2+ + 4 H+ + O2 -> 4 Iron (Fe3+) + 2 H2O  (cytosol)
   Genes: k141_712_1

8. FMNH2-dependent monooxygenase (methanesulfonate) (FDMO2), EC 1.14.14.34, 1.14.14.5
   Reduced FMN + Methanesulfonate + O2 -> Formaldehyde + FMN C17H19N4O9P + H2O + H+ + Sulfite  (cytosol)

9. Iron (II) transport via ABC system (periplasm) (FE2abcpp)
   ATP [cytosol] + Fe2+ [periplasm] + H2O [cytosol] -> ADP [cytosol] + Fe2+ [cytosol] + H+ [cytosol] + Phosphate [cytosol]
   Genes: k141_2_2 or (k141_448_19 and k141_615_8)

10. Iron (II) transport in via proton symport (periplasm) (FE2t2pp)
   Fe2+ [periplasm] + H+ [periplasm] -> Fe2+ [cytosol] + H+ [cytosol]
   Genes: k141_455_35

11. Iron (+2) transport in via permease (no H+) (FE2tpp)
   Fe2+ [periplasm] -> Fe2+ [cytosol]
   Genes: k141_64_3

12. Iron transport from ferric-dicitrate via ABC system (periplasm) (FE3DCITabcpp)
   ATP [cytosol] + Fe(III)dicitrate [periplasm] + H2O [cytosol] -> ADP [cytosol] + 2 Citrate [cytosol] + Iron (Fe3+) [cytosol] + H+ [cytosol] + Phosphate [cytosol]
   Genes: k141_662_3 or k141_663_2 or (k141_615_7 and k141_615_8) or (k141_615_8 and k141_662_4) or (k141_615_7 and k141_662_3 and k141_662_4)

13. Fe-enterobactin transport via ABC system (periplasm) (FEENTERabcpp), EC 3.6.3.34
   ATP [cytosol] + Fe-enterobactin [periplasm] + H2O [cytosol] -> ADP [cytosol] + Fe-enterobactin [cytosol] + H+ [cytosol] + Phosphate [cytosol]
   Genes: (k141_615_8 and k141_662_4) or (k141_615_7 and k141_615_8 and k141_662_4)

14. Fe-enterobactin reduction (Fe(III)-unloading) (FEENTERR2)
   2 Fe-enterobactin + Reduced FMN -> 2 Enterochelin + 2 Fe2+ + FMN C17H19N4O9P + 2 H+  (cytosol)

15. Enterochelin transport (secretion periplasm) (FEENTERtex)
   Enterochelin [periplasm] + H+ [periplasm] -> Enterochelin [extracellular space] + H+ [cytosol]

16. Ferroxidase (FEROpp), EC 1.16.3.1
   4 Fe2+ + 4 H+ + O2 -> 4 Iron (Fe3+) + 2 H2O  (periplasm)

17. Iron (III) transport via ABC system (periplasm to cytoplasm) (FE3abcpp), EC 3.6.3.30
   ATP [cytosol] + Iron (Fe3+) [periplasm] + H2O [cytosol] -> ADP [cytosol] + Iron (Fe3+) [cytosol] + H+ [cytosol] + Phosphate [cytosol]
   Genes: k141_132_46 or (k141_132_46 and k141_663_2)

18. Mercury (Hg+2) ABC transporter (periplasm) (HG2abcpp)
   ATP [cytosol] + H2O [cytosol] + Mercury charged 2 [cytosol] -> ADP [cytosol] + H+ [cytosol] + Mercury charged 2 [periplasm] + Phosphate [cytosol]
   Genes: k141_492_39 or k141_68_49

19. Magnesium (+2) transport in via diffusion (MG2tpp)
   Magnesium [periplasm] -> Magnesium [cytosol]
   Genes: k141_494_27

20. Magnesium (Mg+2) ABC transporter (ubtake, periplasm) (MG2uabcpp), EC 3.6.3.2
   ATP [cytosol] + H2O [cytosol] + Magnesium [periplasm] -> ADP [cytosol] + H+ [cytosol] + Magnesium [cytosol] + Phosphate [cytosol]
   Genes: k141_227_9 or k141_717_2

21. Nitrious oxide transport (diffusion) (N2Otpp)
   Nitrous oxide [periplasm] <-> Nitrous oxide [cytosol]
   Genes: none (spontaneous)

22. Sodium proton antiporter (H:NA is 2) (periplasm) (NAt3_2pp)
   2 H+ [periplasm] + Sodium [cytosol] -> 2 H+ [cytosol] + Sodium [periplasm]
   Genes: k141_227_43

23. Sodium transport out via proton antiport (cytoplasm to periplasm) (NAt3pp)
   H+ [periplasm] + Sodium [cytosol] -> H+ [cytosol] + Sodium [periplasm]
   Genes: k141_46_4 or k141_542_2 or k141_627_14

24. Ammonia reversible transport (periplasm) (NH4tpp)
   Ammonium [periplasm] <-> Ammonium [cytosol]
   Genes: none (spontaneous)

25. O2 transport via diffusion (periplasm) (O2tpp)
   O2 [periplasm] <-> O2 [cytosol]
   Genes: none (spontaneous)

26. Phosphate transport via ABC system (uptake, periplasm) (PIuabcpp), EC 3.6.3.27
   ATP [cytosol] + H2O [cytosol] + Phosphate [periplasm] -> ADP [cytosol] + H+ [cytosol] + 2 Phosphate [cytosol]

27. Salmochelin S4 Fe III transport via ABC system periplasm (SALCHS4FEabcpp)
   ATP [cytosol] + H2O [cytosol] + Salmochelin-S4-Fe-III [periplasm] -> ADP [cytosol] + H+ [cytosol] + Phosphate [cytosol] + Salmochelin-S4-Fe-III [cytosol]
   Genes: k141_615_8 and k141_662_4

28. Salmochelin S4 Fe III reduction Fe III unloading (SALCHS4FER1)
   Flavin adenine dinucleotide reduced + 2 Salmochelin-S4-Fe-III -> Flavin adenine dinucleotide oxidized + 2 Fe2+ + 4 H+ + 2 Salmochelin-S4  (cytosol)

29. Salmochelin S4 transport secretion periplasm (SALCHS4tex)
   H+ [periplasm] + Salmochelin-S4 [periplasm] -> H+ [cytosol] + Salmochelin-S4 [extracellular space]

30. Selenite transport via diffusion, cytosol (SELTt)
   Selenite [extracellular space] <-> Selenite [cytosol]

31. Selenatenate transport via ABC system (periplasm) (SELabcpp)
   ATP [cytosol] + H2O [cytosol] + Selenate [periplasm] -> ADP [cytosol] + H+ [cytosol] + Phosphate [cytosol] + Selenate [cytosol]
   Genes: k141_140_5 or k141_368_17 or k141_448_103

32. SELt
   Selenate [extracellular space] <-> Selenate [cytosol]

33. Selenate transport via proton symport (periplasm) (SELtpp)
   2 H+ [periplasm] + Selenate [periplasm] -> 2 H+ [cytosol] + Selenate [cytosol]
   Genes: k141_140_5 or k141_368_17

34. Selenite ABC transporter (periplasm) (SLNTabcpp)
   ATP [cytosol] + H2O [cytosol] + Selenite [periplasm] -> ADP [cytosol] + H+ [cytosol] + Phosphate [cytosol] + Selenite [cytosol]
   Genes: k141_368_17

35. Selenite transport via proton symport (periplasm) (SLNTtpp)
   H+ [periplasm] + Selenite [periplasm] -> H+ [cytosol] + Selenite [cytosol]
   Genes: k141_140_5 or k141_368_17

36. Sulfate transport in via proton symport (periplasm to cytoplasm) (SO4t2pp)
   H+ [periplasm] + Sulfate [periplasm] -> H+ [cytosol] + Sulfate [cytosol]
   Genes: k141_264_3

37. Sulfate transport via ABC system (periplasm) (SULabcpp), EC 3.6.3.25
   ATP [cytosol] + H2O [cytosol] + Sulfate [periplasm] -> ADP [cytosol] + H+ [cytosol] + Phosphate [cytosol] + Sulfate [cytosol]
   Genes: k141_140_5 or k141_368_17 or k141_373_5

38. Thiosulfate transport via ABC system (periplasm) (TSULabcpp), EC 3.6.3.25
   ATP [cytosol] + H2O [cytosol] + Thiosulfate [periplasm] -> ADP [cytosol] + H+ [cytosol] + Phosphate [cytosol] + Thiosulfate [cytosol]
   Genes: k141_140_5 or k141_368_17

39. Cadmium (Cd+2) ABC transporter (periplasm) (CD2abcpp), EC 3.6.3.3, 3.6.3.46
   ATP [cytosol] + Cadmium [cytosol] + H2O [cytosol] -> ADP [cytosol] + Cadmium [periplasm] + H+ [cytosol] + Phosphate [cytosol]
   Genes: k141_332_2 or k141_492_39 or k141_68_49

40. Cadmium (+2) transport in via permease (no H+) (CD2tpp)
   Cadmium [periplasm] -> Cadmium [cytosol]
   Genes: k141_64_3

41. Cadmium (Cd+2) transport out via proton antiport (periplasm) (CD2t3pp)
   Cadmium [cytosol] + H+ [periplasm] -> Cadmium [periplasm] + H+ [cytosol]
   Genes: k141_431_34

42. Chloride transport out via proton antiport (2:1) (periplasm) (CLt3_2pp)
   2 Chloride [cytosol] + H+ [periplasm] -> 2 Chloride [periplasm] + H+ [cytosol]
   Genes: k141_390_37

43. Chloride ion transport in via diffusion (periplasm) (CLtipp)
   Chloride [periplasm] -> Chloride [cytosol]
   Genes: k141_390_37

44. Cobalt (Co+2) ABC transporter (periplasm) (COBALT2abcpp)
   ATP [cytosol] + Co2+ [cytosol] + H2O [cytosol] -> ADP [cytosol] + Co2+ [periplasm] + H+ [cytosol] + Phosphate [cytosol]
   Genes: k141_312_42 or k141_332_2 or k141_492_39 or k141_68_49

45. Cobalt transport in via permease (no H+) (COBALT2tpp)
   Co2+ [periplasm] -> Co2+ [cytosol]
   Genes: k141_494_27 or k141_64_3

46. Cobalt (Co+2) transport out via proton antiport (periplasm) (COBALT2t3pp)
   Co2+ [cytosol] + H+ [periplasm] -> Co2+ [periplasm] + H+ [cytosol]
   Genes: k141_431_34

47. Cobalt II transport via ABC system periplasm I (Cobalt2abcppI)
   ATP [cytosol] + Co2+ [periplasm] + H2O [cytosol] -> ADP [cytosol] + Co2+ [cytosol] + H+ [cytosol] + Phosphate [cytosol]
   Genes: k141_312_42 or k141_332_8

48. Copper (Cu+2) ABC transporter (periplasm) (CU2abcpp), EC 3.6.3.4
   ATP [cytosol] + Copper [cytosol] + H2O [cytosol] -> ADP [cytosol] + Copper [periplasm] + H+ [cytosol] + Phosphate [cytosol]
   Genes: k141_332_2 or k141_492_39 or k141_68_49

49. Copper transport in via permease (no H+) (CU2tpp)
   Copper [periplasm] -> Copper [cytosol]
   Genes: k141_64_3

50. Potassium ABC transporter (periplasm) (Kabcpp), EC 3.6.3.10, 3.6.3.12
   ATP [cytosol] + H2O [cytosol] + Potassium [periplasm] -> ADP [cytosol] + H+ [cytosol] + Potassium [cytosol] + Phosphate [cytosol]
   Genes: (k141_492_38 and k141_492_39) or (k141_492_38 and k141_492_39 and k141_492_40) or (k141_492_38 and k141_492_39 and k141_492_42)

51. Potassium transport out via proton antiport (periplasm) (Kt3pp)
   H+ [periplasm] + Potassium [cytosol] -> H+ [cytosol] + Potassium [periplasm]
   Genes: k141_245_14 or k141_542_2 or k141_661_74

52. Potassium transport in via proton symport (periplasm) (Kt2pp)
   H+ [periplasm] + Potassium [periplasm] -> H+ [cytosol] + Potassium [cytosol]
   Genes: k141_423_46 or k141_448_14 or (k141_423_46 and k141_448_14)

53. Manganese (Mn+2) transport out via proton antiport (periplasm) (MN2t3pp)
   H+ [periplasm] + Manganese [cytosol] -> H+ [cytosol] + Manganese [periplasm]
   Genes: k141_431_34

54. Manganese transport in via permease (no H+) (MN2tpp)
   Manganese [periplasm] -> Manganese [cytosol]
   Genes: k141_64_3

55. Manganese Mn2 transport via ABC system periplasm (MNabc_1), EC 3.6.3.35
   ATP [cytosol] + H2O [cytosol] + Manganese [periplasm] -> ADP [cytosol] + H+ [cytosol] + Manganese [cytosol] + Phosphate [cytosol]
   Genes: k141_448_79 or k141_7_32 or (k141_448_19 and k141_448_79) or (k141_448_19 and k141_615_8)

56. Nickle (Ni+2) ABC transporter (periplasm) (NI2abcpp), EC 3.6.3.24
   ATP [cytosol] + H2O [cytosol] + Nickel [cytosol] -> ADP [cytosol] + H+ [cytosol] + Nickel [periplasm] + Phosphate [cytosol]
   Genes: k141_492_39 or k141_68_49 or k141_87_1

57. Nickel (+2) transport in via permease (no H+) (NI2tpp)
   Nickel [periplasm] -> Nickel [cytosol]
   Genes: k141_494_27

58. Nickle (Ni+2) transport out via proton antiport (periplasm) (NI2t3pp)
   H+ [periplasm] + Nickel [cytosol] -> H+ [cytosol] + Nickel [periplasm]
   Genes: k141_431_34

59. Nickel transport via ABC system (uptake, periplasm) (NI2uabcpp), EC 3.6.3.24
   ATP [cytosol] + H2O [cytosol] + Nickel [periplasm] -> ADP [cytosol] + H+ [cytosol] + Nickel [cytosol] + Phosphate [cytosol]
   Genes: k141_312_42 or k141_87_1

60. Zinc (Zn+2) ABC transporter, efflux (periplasm) (ZN2abcpp), EC 3.6.3.5
   ATP [cytosol] + H2O [cytosol] + Zinc [cytosol] -> ADP [cytosol] + H+ [cytosol] + Phosphate [cytosol] + Zinc [periplasm]
   Genes: k141_332_2 or k141_492_39 or k141_68_49

61. Zinc transport in via permease (no H+) (ZN2tpp)
   Zinc [periplasm] -> Zinc [cytosol]
   Genes: k141_64_3

62. Zinc (Zn+2) transport out via proton antiport (periplasm) (ZN2t3pp)
   H+ [periplasm] + Zinc [cytosol] -> H+ [cytosol] + Zinc [periplasm]
   Genes: k141_431_34

63. Zinc (Zn+2) transport via ABC system (periplasm) (ZNabcpp), EC 3.6.3.5
   ATP [cytosol] + H2O [cytosol] + Zinc [periplasm] -> ADP [cytosol] + H+ [cytosol] + Phosphate [cytosol] + Zinc [cytosol]
   Genes: k141_448_79 or k141_7_32 or (k141_448_19 and k141_448_79)

Genes: k141_64_2, k141_332_2, k141_492_39, k141_68_49, k141_431_34, k141_64_3, k141_390_37, k141_312_42, k141_494_27, k141_332_8, k141_615_7, k141_615_8, k141_662_4, k141_60_3, k141_2_2, k141_448_19, k141_455_35, k141_662_3, k141_663_2, k141_132_46, k141_712_1, k141_492_38, k141_492_40, k141_492_42, k141_423_46, k141_448_14, k141_245_14, k141_542_2, k141_661_74, k141_227_9, k141_717_2, k141_448_79, k141_7_32, k141_227_43, k141_46_4, k141_627_14, k141_87_1, k141_140_5, k141_368_17, k141_448_103, k141_264_3, k141_373_5